One subsystem of YL31 (AGStecher/OMM12-Resource), a genome-scale metabolic model of Flavonifractor plautii: 3 reactions and 1 gene.

1. mannitol:NAD+ 1-oxidoreductase, EC 1.1.1.255
   NAD + D-Mannitol <=> H+ + NADH + D-Mannose  (cytosol)
   Genes: QQR04663_1

2. mannitol:NAD+ 1-oxidoreductase, EC 1.1.1.255
   NAD + D-Mannitol <=> H+ + NADH + ALPHA-D-MANNOSE  (cytosol)
   Genes: QQR04663_1

3. mannitol:NAD+ 1-oxidoreductase, EC 1.1.1.255
   NAD + D-Mannitol <=> H+ + NADH + beta-D-Mannose  (cytosol)
   Genes: QQR04663_1

Subsystem: mannitol degradation II